AGORA2 Escherichia coli KTE80: Terpenoid backbone biosynthesis
Organism: Escherichia coli KTE80
20 reactions and 16 genes.

1. 1-deoxy-D-xylulose 5-phosphate synthase (DXPS), EC 4.1.3.37
   Glyceraldehyde 3-phosphate + proton + Pyruvate -> Carbon dioxide + 1-deoxy-D-xylulose 5-phosphate  (cytosol)
   Genes: 1182687.3.377.peg

2. 1-deoxy-D-xylulose reductoisomerase, reversible (DXPRIr), EC 1.1.1.267
   1-deoxy-D-xylulose 5-phosphate + proton + Nicotinamide adenine dinucleotide phosphate - reduced <-> 2-C-methyl-D-erythritol 4-phosphate + Nicotinamide adenine dinucleotide phosphate  (cytosol)
   Genes: A1UW_RS06025 or WP_000811923.1

3. 2-C-methyl-D-erythritol 4-phosphate cytidylyltransferase (MEPCT), EC 2.7.7.60
   2-C-methyl-D-erythritol 4-phosphate + CTP + proton -> 4-(cytidine 5-diphospho)-2-C-methyl-D-erythritol + Diphosphate  (cytosol)
   Genes: A1UW_RS16685 or WP_000246141.1

4. 4-(cytidine 5-diphospho)-2-C-methyl-D-erythritol kinase (CDPMEK), EC 2.7.1.148
   4-(cytidine 5-diphospho)-2-C-methyl-D-erythritol + ATP -> 2-phospho-4-(cytidine 5-diphospho)-2-C-methyl-D-erythritol + ADP + proton  (cytosol)
   Genes: A1UW_RS00465

5. 2-C-methyl-D-erythritol 2,4-cyclodiphosphate synthase (MECDPS), EC 4.6.1.12
   2-phospho-4-(cytidine 5-diphospho)-2-C-methyl-D-erythritol -> 2-C-methyl-D-erythritol 2,4-cyclodiphosphate + CMP  (cytosol)
   Genes: WP_001219242.1 or A1UW_RS16690

6. 2C-methyl-D-erythritol 2,4 cyclodiphosphate dehydratase (MECDPDH2), EC 1.17.7.1
   2-C-methyl-D-erythritol 2,4-cyclodiphosphate + Nicotinamide adenine dinucleotide - reduced -> 1-hydroxy-2-methyl-2-(E)-butenyl 4-diphosphate + Water + Nicotinamide adenine dinucleotide  (cytosol)
   Genes: A1UW_RS17785

7. 1-hydroxy-2-methyl-2-(E)-butenyl 4-diphosphate reductase (dmpp) (DMPPS), EC 1.17.1.2
   1-hydroxy-2-methyl-2-(E)-butenyl 4-diphosphate + proton + Nicotinamide adenine dinucleotide - reduced -> Dimethylallyl diphosphate + Water + Nicotinamide adenine dinucleotide  (cytosol)
   Genes: A1UW_RS06715 or WP_001166395.1

8. Dimethylallyl-diphosphate:aspulvinone-E dimethylallyltransferase (DMADPMAT)
   Aspulvinone E + 2 Dimethylallyl diphosphate <-> Aspulvinone H + 2 Diphosphate  (cytosol)
   Genes: A1UW_RS09060

9. 4-hydroxy-3-methylbut-2-enyl diphosphate reductase (NADP), reversible (DMPPS2r), EC 1.17.1.2
   1-hydroxy-2-methyl-2-(E)-butenyl 4-diphosphate + proton + Nicotinamide adenine dinucleotide phosphate - reduced <-> Dimethylallyl diphosphate + Water + Nicotinamide adenine dinucleotide phosphate  (cytosol)
   Genes: WP_001166395.1 or A1UW_RS06715

10. dimethylallyl-diphosphate:leachianone-G 2-dimethylallyltransferase (LCNGDMAT)
   Dimethylallyl diphosphate + Leachianone G <-> Diphosphate + Sophoraflavanone G  (cytosol)
   Genes: A1UW_RS08150

11. dimethylallyl-diphosphate:naringenin 8-dimethylallyltransferase (NGNDMAT)
   Dimethylallyl diphosphate + Naringenin <-> Flavaprenin + Diphosphate  (cytosol)
   Genes: A1UW_RS09875

12. 1-hydroxy-2-methyl-2-(E)-butenyl 4-diphosphate reductase (ipdp) (IPDPS), EC 1.17.1.2
   1-hydroxy-2-methyl-2-(E)-butenyl 4-diphosphate + proton + Nicotinamide adenine dinucleotide - reduced -> Water + Isopentenyl diphosphate + Nicotinamide adenine dinucleotide  (cytosol)
   Genes: A1UW_RS06715 or WP_001166395.1

13. geranylgeranyltranstransferase (GGTT), EC 2.5.1.81
   2-trans,6-trans,10-trans-geranylgeranyl diphosphate(3-) + Isopentenyl diphosphate -> all-trans-Pentaprenyl diphosphate + Diphosphate  (cytosol)
   Genes: A1UW_RS13905

14. trans-pentaprenyltranstransferase (PPTT), EC 2.5.1.90
   Isopentenyl diphosphate + all-trans-Pentaprenyl diphosphate -> all-trans-Hexaprenyl diphosphate + Diphosphate  (cytosol)
   Genes: A1UW_RS13905

15. trans-hexaprenyltranstransferase (HEXTT), EC 2.5.1.30
   all-trans-Hexaprenyl diphosphate + Isopentenyl diphosphate -> all-trans-Heptaprenyl diphosphate + Diphosphate  (cytosol)
   Genes: A1UW_RS13905

16. all-trans-Heptaprenyltransferase (HETT), EC 2.5.1.90
   all-trans-Heptaprenyl diphosphate + Isopentenyl diphosphate -> all-trans-Octaprenyl diphosphate + Diphosphate  (cytosol)
   Genes: A1UW_RS13905

17. prenyl transferase (PREN), EC 2.5.1.30
   Farnesyl diphosphate + 4 Isopentenyl diphosphate -> all-trans-Heptaprenyl diphosphate + 4 Diphosphate  (cytosol)

18. isopentenyl-diphosphateNAD(P)+ oxidoreductase (IPDPS2), EC 1.17.1.2
   1-hydroxy-2-methyl-2-(E)-butenyl 4-diphosphate + proton + Nicotinamide adenine dinucleotide phosphate - reduced -> Water + Isopentenyl diphosphate + Nicotinamide adenine dinucleotide phosphate  (cytosol)
   Genes: A1UW_RS06715 or WP_001166395.1

19. S-prenyl-L-cysteine:oxygen oxidoreductase (PCYSOR)
   Water + O2 + Prenyl-L-cysteine -> L-cysteine + Hydrogen peroxide + Prenal  (cytosol)
   Genes: WP_001305659.1

20. solanesyl-diphosphate:4-hydroxybenzoate nonaprenyltransferase (SDPNPT)
   4-hydroxybenzoate + all-trans-Nonaprenyl diphosphate; solanesyl diphosphate <-> Nonaprenyl-4-hydroxybenzoate + Diphosphate  (cytosol)
   Genes: A1UW_RS09060

Genes: A1UW_RS00465, A1UW_RS09060, A1UW_RS06715, WP_001166395.1, A1UW_RS06025, WP_000811923.1, 1182687.3.377.peg, A1UW_RS13905, A1UW_RS08150, A1UW_RS17785, WP_001219242.1, A1UW_RS16690, A1UW_RS16685, WP_000246141.1, A1UW_RS09875, WP_001305659.1